SRR9275126.asm1 (Gibbons-Lab/2021_microbiome_course_data): Butanoate metabolism
Organism: an organism or community that the file does not name
17 reactions and 16 genes.
The model file names no subsystems; reactions are grouped by the subsystem or pathway that their identifiers have in BiGG, VMH, KEGG or MetaCyc, so a group may be only a fragment of its pathway.

1. AAAN
   Acetaldehyde + Acetyl-CoA + H+ + NADH ⇌ S-acetoin + CoA + NAD+  (cytosol)
   Genes: k141_102_30 and k141_19_50

2. Alcohol dehydrogenase (butanol) NADP depnedent (ALCD4y), EC 1.1.1.-, 1.1.1.1, 1.1.1.188, 1.1.1.2, 1.1.1.21
   Butanol + NADP+ → Butanal + H+ + NADPH  (cytosol)
   Genes: k141_54_29

3. Butanol synthase (BTS), EC 1.1.1.-
   Butanal + H+ + NADH ⇌ 1-Butanol + NAD+  (cytosol)
   Genes: k141_18_92 or k141_40_111 or k141_54_29

4. Butanol synthase (NADPH) (BTS_nadph), EC 1.1.1.-, 1.1.1.1, 1.1.1.188, 1.1.1.2, 1.1.1.21
   Butanal + H+ + NADPH → 1-Butanol + NADP+  (cytosol)
   Genes: k141_54_29

5. 3-HYDROXYBUTYRATE-DEHYDROGENASE-RXN (BDH), EC 1.1.1.30
   (R)-3-Hydroxybutanoate + NAD+ ⇌ Acetoacetate + H+ + NADH  (cytosol)
   Genes: k141_21_107 or k141_26_83

6. R R  butanediol dehydrogenase (BTDD_RR), EC 1.1.1.4
   R R 2 3 Butanediol + NAD+ ⇌ R Acetoin + H+ + NADH  (cytosol)
   Genes: k141_111_83 or k141_58_4

7. Acetoin dehydrogenase (ACTD), EC 1.1.1.303
   R Acetoin + NAD+ → Diacetyl + H+ + NADH  (cytosol)
   Genes: k141_21_107

8. ACTD_1
   Diacetyl + NADH + H+ → R Acetoin + NAD+  (cytosol)
   Genes: k141_54_25

9. Acetoin dehydrogenase (ACTDa)
   R Acetoin + NADP+ → Diacetyl + H+ + NADPH  (cytosol)
   Genes: k141_21_107

10. SAOR
   Diacetyl + NADH + H+ → S-acetoin + NAD+  (cytosol)
   Genes: k141_54_25

11. Butyrate kinase (BUTKr), EC 2.7.2.7
   ATP + Butyrate (n-C4:0) ⇌ ADP + Butanoyl phosphate  (cytosol)
   Genes: k141_73_100

12. Phosphate butyryltransferase (PBUTT), EC 2.3.1.19
   Butanoyl-CoA + Phosphate ⇌ Butanoyl phosphate + CoA  (cytosol)
   Genes: k141_54_110 or k141_73_99

13. HCO3 equilibration reaction (HCO3E), EC 4.2.1.1
   CO2 + H2O ⇌ H+ + Bicarbonate  (cytosol)
   Genes: k141_19_45 or k141_63_63 (can also be spontaneous)

14. T2ECR
   Crotonoyl-CoA + H+ + NADPH → Butanoyl-CoA + NADP+  (cytosol)
   Genes: k141_96_58

15. BNOCA
   Butanoyl-CoA + H+ + NADPH → Butanal + CoA + NADP+  (cytosol)
   Genes: k141_54_29

16. Butyryl-coA reductase (NADH) (BTCOARx), EC 1.2.1.10, 1.2.1.57, 1.2.1.87
   Butanoyl-CoA + H+ + NADH → Butanal + CoA + NAD+  (cytosol)
   Genes: k141_54_29

17. VACOAI_2
   4 H+ + Vinylacetyl-CoA ⇌ Crotonyl-CoA  (cytosol)

Genes: k141_102_30, k141_19_50, k141_21_107, k141_54_25, k141_54_29, k141_26_83, k141_111_83, k141_58_4, k141_18_92, k141_40_111, k141_73_100, k141_19_45, k141_63_63, k141_54_110, k141_73_99, k141_96_58